Clostridium difficile 630 (csbl/Jenior_CdifficileGENRE_2021): Lysine degradation
Organism: Clostridioides difficile 630
3 reactions and 4 genes.
The model file names no subsystems; reactions are grouped by the subsystem or pathway that their identifiers have in BiGG, VMH, KEGG or MetaCyc, so a group may be only a fragment of its pathway.

- H2O + NADP + Lysopine ⇌ NADPH + Pyruvate + L-Lysine + H+ in the cytosol. N2-(D-1-carboxylethyl)-L-lysine:NADP+ oxidoreductase (L-lysine-forming) (EC 1.5.1.16), encoded by 272563.8.peg.1567 or 272563.8.peg.3434.
- L-Lysine + H+ → CO2 + Cadaverine in the cytosol. L-lysine carboxy-lyase (cadaverine-forming) (EC 4.1.1.18), encoded by 272563.8.peg.927.
- NADPH + H+ + Crotonyl-CoA → NADP + Butyryl-CoA in the cytosol. Butyryl-CoA dehydrgenase (EC 1.3.1.38, 1.3.1.86), encoded by 272563.120.peg.1094.